# Cardiolipin Biosynthesis CL(18:1(9Z)/18:4(6Z,9Z,12Z,15Z)/18:1(9Z)/20:2(11Z,14Z)) (SMP0215008)

Organism: Homo sapiens
Category: Metabolite Pathway / Metabolic

## Reactions among these elements
1. Dihydroxyacetone phosphate + NADH => Glycerol 3-phosphate + NAD; enzyme: Glycerol-3-phosphate dehydrogenase [NAD(+)], cytoplasmic (GPD1)
2. Oleoyl-CoA + Glycerol 3-phosphate => Coenzyme A + LysoPA(18:1(9Z)/0:0); enzyme: Glycerol-3-phosphate acyltransferase (GPAM), glycerol-3-phosphate acyltransferase
3. LysoPA(18:1(9Z)/0:0) + Stearidonoyl-CoA => Coenzyme A + PA(18:1(9Z)/18:4(6Z,9Z,12Z,15Z)); enzyme: 1-Acyl-sn-glycerol-3-phosphate acyltransferase epsilon

## Proteins
Glycerol-3-phosphate dehydrogenase [NAD(+)], cytoplasmic (GPD1, P21695); 1-Acyl-sn-glycerol-3-phosphate acyltransferase epsilon (AGPAT5, Q9NUQ2); Phosphatidate cytidylyltransferase 2 (CDS2, O95674); CDP-diacylglycerol--glycerol-3-phosphate 3-phosphatidyltransferase, mitochondrial (PGS1, Q32NB8); Phosphatidylglycerophosphatase and protein-tyrosine phosphatase 1 (PTPMT1, Q8WUK0); Cardiolipin synthase (CRLS1, Q9UJA2); Glycerol-3-phosphate acyltransferase

## Genes in the diagram
GPAM

## Metabolites
Coenzyme A; Cytidine monophosphate; Cytidine triphosphate; Dihydroxyacetone phosphate; Glycerol 3-phosphate; Hydrogen Ion; LysoPA(18:1(9Z)/0:0); NAD; NADH; Oleoyl-CoA; PA(18:1(9Z)/18:4(6Z,9Z,12Z,15Z)); PG(16:0/16:0); Phosphate; Pyrophosphate; Stearidonoyl-CoA; Water

## Description
Cardiolipin (CL) is an important component of the inner mitochondrial membrane where it constitutes about 20% of the total lipid composition. It is essential for the optimal function of numerous enzymes that are involved in mitochondrial energy metabolism (Wikipedia). Cardiolipin biosynthesis occurs mainly in the mitochondria, but there also exists an alternative synthesis route for CDP-diacylglycerol that takes place in the endoplasmic reticulum. This second route may supplement this pathway. All membrane-localized enzymes are coloured dark green in the image. First, dihydroxyacetone phosphate (or glycerone phosphate) from glycolysis is used by the cytosolic enzyme glycerol-3-phosphate dehydrogenase [NAD(+)] to synthesize sn-glycerol 3-phosphate. Second, the mitochondrial outer membrane enzyme glycerol-3-phosphate acyltransferase esterifies an acyl-group to the sn-1 position of sn-glycerol 3-phosphate to form 1-acyl-sn-glycerol 3-phosphate (lysophosphatidic acid or LPA). Third, the enzyme 1-acyl-sn-glycerol-3-phosphate acyltransferase converts LPA into phosphatidic acid (PA or 1,2-diacyl-sn-glycerol 3-phosphate) by esterifying an acyl-group to the sn-2 position of the glycerol backbone. PA is then transferred to the inner mitochondrial membrane to continue cardiolipin synthesis. Fourth, magnesium-dependent phosphatidate cytidylyltransferase catalyzes the conversion of PA into CDP-diacylglycerol. Fifth, CDP-diacylglycerol--glycerol-3-phosphate 3-phosphatidyltransferase synthesizes phosphatidylglycerophosphate (PGP). Sixth, phosphatidylglycerophosphatase and protein-tyrosine phosphatase dephosphorylates PGP to form phosphatidylglycerol (PG). Last, cardiolipin synthase catalyzes the synthesis of cardiolipin by transferring a phosphatidyl group from a second CDP-diacylglycerol to PG. It requires a divalent metal cation cofactor.

## References
PMID 16678169, PMID 21173190, PMID 22409430, PMID 18238778, PMID 16460752, PMID 24549054, PMID 7772607, PMID 14702039, PMID 17974005